Arabidopsis (sysbiolux/ISB705MetabolicNetworkModeling): Limonene and pinene degradation
Organism: Arabidopsis thaliana
14 reactions and 84 genes.
The model file names no subsystems; reactions are grouped by the subsystem or pathway that their identifiers have in BiGG, VMH, KEGG or MetaCyc, so a group may be only a fragment of its pathway.

1. Aldehyde:NAD+ oxidoreductase (R06366_c)
   H2O + NAD+ + Perillyl aldehyde → 2 H+ + NADH + Perillic acid  (cytoplasm)
   Genes: ALDH7B4 [AT1G54100]

2. perillic acid:CoA ligase (ADP-forming) (R06367_c)
   ATP + 2 CoA + 2 Perillic acid ⇌ H2O + Orthophosphate + ADP + 2 Perillyl-CoA  (cytoplasm)
   Genes: OPCL1 [AT1G20510]

3. perillic acid:CoA ligase (AMP-forming) (R06368_c)
   ATP + 2 CoA + 2 Perillic acid ⇌ H2O + AMP + Diphosphate + 2 Perillyl-CoA  (cytoplasm)
   Genes: OPCL1 [AT1G20510]

4. 2-hydroxy-4-isopropenylcyclohexane-1-carboxyl-CoA hydro-lyase (R06369_c)
   H2O + Perillyl-CoA ⇌ 2-Hydroxy-4-isopropenylcyclohexane-1-carboxyl-CoA  (cytoplasm)
   Genes: AT2G22230

5. CDPethanolamine:1-alkyl-2-acylglycerol (R06370_c)
   2-Hydroxy-4-isopropenylcyclohexane-1-carboxyl-CoA + Hydrogen-acceptor → Hydrogen-donor + 4-Isopropenyl-2-oxy-cyclohexanecarboxyl-CoA  (cytoplasm)
   Genes: AT1G18270 or (AT3G03330 and IBR1 [AT4G05530])

6. alpha-Pinene dehydrogenase (R06401_c)
   alpha-Pinene + Hydrogen-donor → H2O + Hydrogen-acceptor + Myrtenol  (cytoplasm)
   Genes: (CYP78A8 [AT1G01190] or CYP86A4 [AT1G01600] or CYP77B1 [AT1G11600] or CYP71A18 [AT1G11610] or CYP71B28 [AT1G13090] or CYP71B29 [AT1G13100] or CYP78A5 [AT1G13710] or CYP71A12 [AT2G30750] or CYP90D1 [AT3G13730] or CYP71B16 [AT3G26150] or CYP71B17 [AT3G26160] or CYP71B19 [AT3G26170] or CYP71B21 [AT3G26190] or CYP71B22 [AT3G26200] or CYP71B23 [AT3G26210] or CYP71B3 [AT3G26220] or CYP71B24 [AT3G26230] or CYP71B25 [AT3G26270] or CYP71B4 [AT3G26280] or CYP71B26 [AT3G26290] or CYP71B34 [AT3G26300] or CYP71B35 [AT3G26310] or CYP71B36 [AT3G26320] or PAD3 [AT3G26830] or BR6OX2 [AT3G30180] or CYP71B38 [AT3G44250] or CYP76G1 [AT3G52970] or CYP71B5 [AT3G53280] or CYP71B30P [AT3G53290] or CYP71B31 [AT3G53300] or CYP94D2 [AT3G56630] or CYP71A19 [AT4G13290] or CYP71A20 [AT4G13310] or CYP705A2 [AT4G15350] or CYP705A3 [AT4G15360] or CYP82C4 [AT4G31940] or CYP81H1 [AT4G37310] or CYP81D5 [AT4G37320] or CYP81D4 [AT4G37330] or CYP81D3 [AT4G37340] or CYP81D2 [AT4G37360] or CYP81D8 [AT4G37370] or CYP81F3 [AT4G37400] or CYP81F4 [AT4G37410] or CYP91A2 [AT4G37430] or CYP77A9 [AT5G04630] or CYP77A4 [AT5G04660] or CPD [AT5G05690] or CYP78A7 [AT5G09970] or CYP86B1 [AT5G23190] or CYP71A15 [AT5G24950] or CYP71A14 [AT5G24960] or CYP71B11 [AT5G25120] or CYP71B12 [AT5G25130] or CYP71B13 [AT5G25140] or CYP71B14 [AT5G25180] or CYP81D1 [AT5G36220] or BR6OX1 [AT5G38970] or CYP71A16 [AT5G42590] or CYP96A4 [AT5G52320] or CYP81F2 [AT5G57220] or CYP71B10 [AT5G57260] or CYP86A1 [AT5G58860]) or LYC [AT3G10230] or BT2 [AT3G48360] or DES-1-LIKE [AT4G04930] or FAH1 [AT4G36220] or ROT3 [AT4G36380] or CYP84A4 [AT5G04330] or BR6OX1 [AT5G38970] or LUT2 [AT5G57030]

7. Myrtenol dehydrogenase (R06402_c)
   Oxygen + Hydrogen-acceptor + Myrtenol → 2 H2O + Hydrogen-donor + Myrtenal  (cytoplasm)
   Genes: AT1G18270 or (AT3G03330 and IBR1 [AT4G05530])

8. Pinocarveol dehydrogenase (R06405_c)
   Pinocarvone → Pinocarveol  (cytoplasm)
   Genes: AT1G18270 or (AT3G03330 and IBR1 [AT4G05530])

9. alpha-Pinene monooxygenase (R06404_c)
   H2O + Pinocarveol → Oxygen + alpha-Pinene  (cytoplasm)
   Genes: (CYP78A8 [AT1G01190] or CYP86A4 [AT1G01600] or CYP77B1 [AT1G11600] or CYP71A18 [AT1G11610] or CYP71B28 [AT1G13090] or CYP71B29 [AT1G13100] or CYP78A5 [AT1G13710] or CYP71A12 [AT2G30750] or CYP90D1 [AT3G13730] or CYP71B16 [AT3G26150] or CYP71B17 [AT3G26160] or CYP71B19 [AT3G26170] or CYP71B21 [AT3G26190] or CYP71B22 [AT3G26200] or CYP71B23 [AT3G26210] or CYP71B3 [AT3G26220] or CYP71B24 [AT3G26230] or CYP71B25 [AT3G26270] or CYP71B4 [AT3G26280] or CYP71B26 [AT3G26290] or CYP71B34 [AT3G26300] or CYP71B35 [AT3G26310] or CYP71B36 [AT3G26320] or PAD3 [AT3G26830] or BR6OX2 [AT3G30180] or CYP71B38 [AT3G44250] or CYP76G1 [AT3G52970] or CYP71B5 [AT3G53280] or CYP71B30P [AT3G53290] or CYP71B31 [AT3G53300] or CYP94D2 [AT3G56630] or CYP71A19 [AT4G13290] or CYP71A20 [AT4G13310] or CYP705A2 [AT4G15350] or CYP705A3 [AT4G15360] or CYP82C4 [AT4G31940] or CYP81H1 [AT4G37310] or CYP81D5 [AT4G37320] or CYP81D4 [AT4G37330] or CYP81D3 [AT4G37340] or CYP81D2 [AT4G37360] or CYP81D8 [AT4G37370] or CYP81F3 [AT4G37400] or CYP81F4 [AT4G37410] or CYP91A2 [AT4G37430] or CYP77A9 [AT5G04630] or CYP77A4 [AT5G04660] or CPD [AT5G05690] or CYP78A7 [AT5G09970] or CYP86B1 [AT5G23190] or CYP71A15 [AT5G24950] or CYP71A14 [AT5G24960] or CYP71B11 [AT5G25120] or CYP71B12 [AT5G25130] or CYP71B13 [AT5G25140] or CYP71B14 [AT5G25180] or CYP81D1 [AT5G36220] or BR6OX1 [AT5G38970] or CYP71A16 [AT5G42590] or CYP96A4 [AT5G52320] or CYP81F2 [AT5G57220] or CYP71B10 [AT5G57260] or CYP86A1 [AT5G58860]) or LYC [AT3G10230] or BT2 [AT3G48360] or DES-1-LIKE [AT4G04930] or FAH1 [AT4G36220] or ROT3 [AT4G36380] or CYP84A4 [AT5G04330] or BR6OX1 [AT5G38970] or LUT2 [AT5G57030]

10. cis-2-Methyl-5-isopropylhexa-2,5-dienoyl-CoA hydro-lyase (R06411_c)
   H2O + cis-2-Methyl-5-isopropylhexa-2,5-dienoyl-CoA → 3-Hydroxy-2,6-dimethyl-5-methylene-heptanoyl-CoA  (cytoplasm)
   Genes: (MFP2 [AT3G06860] and AIM1 [AT4G29010]) or ECHIA [AT4G16210] or AT4G16800

11. trans-2-Methyl-5-isopropylhexa-2,5-dienoyl-CoA hydro-lyase (R06412_c)
   H2O + trans-2-Methyl-5-isopropylhexa-2,5-dienoyl-CoA → 3-Hydroxy-2,6-dimethyl-5-methylene-heptanoyl-CoA  (cytoplasm)
   Genes: (MFP2 [AT3G06860] and AIM1 [AT4G29010]) or ECHIA [AT4G16210] or AT4G16800

12. 3-Isopropylbut-3-enoyl-CoA thioesterase (R06415_c)
   H+ + CoA + 3-Isopropylbut-3-enoic acid → H2O + 3-Isopropylbut-3-enoyl-CoA  (cytoplasm)
   Genes: FATB [AT1G08510] or FaTA [AT3G25110] or AT4G00520

13. 2,6-Dimethyl-5-methylene-3-oxo-heptanoyl-CoA C-acetyltransferase (R06414_c)
   Propanoyl-CoA + 3-Isopropylbut-3-enoyl-CoA → CoA + 2,6-Dimethyl-5-methylene-3-oxo-heptanoyl-CoA  (cytoplasm)
   Genes: CTF7 [AT4G31400]

14. 3-Hydroxy-2,6-dimethyl-5-methylene-heptanoyl-CoA dehydrogenase (R06413_c)
   H+ + NADH + 2,6-Dimethyl-5-methylene-3-oxo-heptanoyl-CoA → NAD+ + 3-Hydroxy-2,6-dimethyl-5-methylene-heptanoyl-CoA  (cytoplasm)
   Genes: AT1G18270 or (AT3G03330 and IBR1 [AT4G05530])